2702.502 (emmamglass/bacterialvaginosis_interactions): Pantothenate and CoA biosynthesis
Organism: Gardnerella vaginalis
8 reactions and 4 genes.
The model file names no subsystems; reactions are grouped by the subsystem or pathway that their identifiers have in BiGG, VMH, KEGG or MetaCyc, so a group may be only a fragment of its pathway.
Gene identifiers with a prefix, such as gva:HMPREF0424_1043, appear to be sequence matches in KEGG and can belong to other species.

1. Acetolactate Synthase (rxn33164_c), EC 2.2.1.6
   2 Pyruvate + H+ -> CO2 + ALCTT  (cytosol)
   Genes: gva:HMPREF0424_1043

2. ATP:pantothenate 4'-phosphotransferase (rxn02128_c), EC 2.7.1.33, 2.7.1.34
   Pantetheine + ATP <-> Phosphopantetheine + ADP + H+  (cytosol)
   Genes: gva:HMPREF0424_1063

3. ATP:pantothenate 4'-phosphotransferase (rxn03047_c), EC 2.7.1.33
   N-Pantothenoylcysteine + ATP <-> (R)-4'-Phosphopantothenoyl-L-cysteine + ADP + H+  (cytosol)
   Genes: gva:HMPREF0424_1063

4. CoA:apo-[acyl-carrier-protein] pantetheinephosphotransferase (rxn06023_c), EC 2.7.8.-, 2.7.8.7
   apo-ACP + CoA <-> ACP + Adenosine 3-5-bisphosphate  (cytosol)
   Genes: gva:HMPREF0424_1194

5. (R)-pantetheine amidohydrolase (rxn02130_c), EC 3.5.1.92
   H2O + Pantetheine <-> Cysteamine + PAN  (cytosol)

6. ATP:pantothenate 4'-phosphotransferase (rxn12510_c), EC 2.7.1.33
   PAN + ATP <-> 4-phosphopantothenate + ADP + H+  (cytosol)
   Genes: gva:HMPREF0424_1063

7. Pantothenate amidohydrolase (rxn01792_c), EC 3.5.1.22
   H2O + PAN <-> beta-Alanine + Pantoate  (cytosol)

8. (R)-Pantoate:NADP+ 2-oxidoreductase (rxn37906_c), EC 1.1.1.169
   Pantoate + NADP <-> 2-Dehydropantoate + NADPH + H+  (cytosol)
   Genes: gva:HMPREF0424_1333